556261.0 (lanl/friendlyNets): Purine metabolism
Organism: Clostridium sp. D5
61 reactions and 53 genes.
The model file names no subsystems; reactions are grouped by the subsystem or pathway that their identifiers have in BiGG, VMH, KEGG or MetaCyc, so a group may be only a fragment of its pathway.

reaction | equation | compartment | EC | gene rule | PMID
XTP pyrophosphohydrolase | XTP + H2O => XMP + PPi + 2 H+ | cytosol | 3.6.1.-, 3.6.1.19, 3.6.1.66 | EGB94292.1 | -
Xanthosine-5'-phosphate:L-glutamine amido-ligase (AMP-forming) | H2O + ATP + L-Glutamine + XMP => PPi + AMP + L-Glutamate + 3 H+ + GMP | cytosol | 6.3.5.2 | EGB92856.1 or EGB92993.1 or EGB92856.1 or EGB92993.1 | -
Guanosine 5'-monophosphate phosphohydrolase | GMP + H2O => Guanosine + Phosphate | cytosol | 3.1.3.5 | EGB92291.1 | -
guanosine:phosphate alpha-D-ribosyltransferase | Phosphate + Guanosine <=> Guanine + Ribose 1-phosphate | cytosol | 2.4.2.1, 2.4.2.15 | EGB91507.1 or EGB91073.1 | -
GMP:diphosphate 5-phospho-alpha-D-ribosyltransferase | PRPP + Guanine => PPi + H+ + GMP | cytosol | 2.4.2.22, 2.4.2.7, 2.4.2.8 | EGB91688.1 | -
ATP:GMP phosphotransferase | ATP + H+ + GMP <=> ADP + GDP | cytosol | 2.7.4.8 | EGB90632.1 or EGB91093.1 | -
Deoxyguanosine:orthophosphate ribosyltransferase | Phosphate + Deoxyguanosine <=> Guanine + deoxyribose-1-phosphate | cytosol | 2.4.2.1, 2.4.2.4 | EGB91507.1 or EGB91073.1 | -
Guanine aminohydrolase | H2O + H+ + Guanine => NH3 + XAN | cytosol | 3.5.4.3 | EGB94832.1 | -
hypoxanthine:NAD+ oxidoreductase | H2O + NAD + HYXN <=> XAN + NADH + H+ | cytosol | 1.17.1.4 | EGB94848.1 or EGB94833.1 or EGB94835.1 or EGB94834.1 | -
xanthine:NAD+ oxidoreductase | H2O + NAD + XAN => Urate + NADH + H+ | cytosol | 1.1.1.204, 1.17.1.4 | (EGB94848.1 or EGB94833.1) and EGB94835.1 and EGB94834.1 | -
Xanthosine ribohydrolase | Xanthosine + H2O <=> D-Ribose + XAN | cytosol | 3.2.2.1, 3.2.2.8 | EGB91446.1 | -
Inosine ribohydrolase | H2O + Inosine <=> D-Ribose + HYXN | cytosol | 3.2.2.1, 3.2.2.2, 3.2.2.8 | EGB91446.1 | -
Guanosine ribohydrolase | H2O + Guanosine <=> D-Ribose + Guanine | cytosol | 3.2.2.1, 3.2.2.8 | EGB91446.1 | -
IMP:diphosphate phospho-D-ribosyltransferase | PRPP + HYXN => IMP + PPi + H+ | cytosol | 2.4.2.8 | EGB91688.1 | -
IMP:L-aspartate ligase (GDP-forming) | GTP + L-Aspartate + IMP => Phosphate + GDP + 2 H+ + Adenylosuccinate | cytosol | 6.3.4.4 | EGB92109.1 | -
N6-(1,2-dicarboxyethyl)AMP AMP-lyase (fumarate-forming) | Adenylosuccinate <=> Fumarate + AMP | cytosol | 4.3.2.2 | EGB90803.1 or EGB90803.1 | -
1-(5'-Phosphoribosyl)-5-amino-4-(N-succinocarboxamide)-imidazole AMP-lyase | SAICAR <=> H+ + Fumarate + AICAR | cytosol | 4.3.2.2 | EGB90803.1 | -
10-Formyltetrahydrofolate:5'-phosphoribosyl-5-amino-4-imidazolecarboxamide formyltransferase | 10-Formyltetrahydrofolate + AICAR <=> Tetrahydrofolate + FAICAR | cytosol | 2.1.2.3 | EGB90922.1 | -
10-Formyltetrahydrofolate:5'-phosphoribosylglycinamide formyltransferase | 10-Formyltetrahydrofolate + GAR <=> H+ + Tetrahydrofolate + N-Formyl-GAR | cytosol | 2.1.2.2 | EGB94537.1 | -
5'-Phosphoribosylformylglycinamide:L-glutamine amido-ligase (ADP-forming) | H2O + ATP + L-Glutamine + N-Formyl-GAR => ADP + Phosphate + L-Glutamate + H+ + 5'-Phosphoribosylformylglycinamidine | cytosol | 6.3.5.3 | EGB92079.1 and EGB92079.1 | -
2-(Formamido)-N1-(5-phosphoribosyl)acetamidine cyclo-ligase (ADP-forming) | 5'-Phosphoribosylformylglycinamidine + ATP => AIR + ADP + Phosphate + H+ | cytosol | 6.3.3.1 | EGB94536.1 | -
IMP 1,2-hydrolase (decyclizing) | H2O + IMP <=> FAICAR | cytosol | 2.1.2.3, 3.5.4.10 | EGB90921.1 | -
Inosine 5'-monophosphate phosphohydrolase | H2O + IMP => Phosphate + Inosine | cytosol | 3.1.3.5, 3.1.3.99 | EGB92291.1 | -
inosine:phosphate alpha-D-ribosyltransferase | Phosphate + Inosine <=> Ribose 1-phosphate + HYXN | cytosol | 2.4.2.1, 2.4.2.15 | EGB91507.1 or EGB91073.1 | -
Deoxyinosine:orthophosphate ribosyltransferase | Deoxyinosine + Phosphate <=> HYXN + deoxyribose-1-phosphate | cytosol | 2.4.2.1, 2.4.2.4 | EGB91507.1 or EGB91073.1 | -
Deoxyadenosine:orthophosphate ribosyltransferase | Deoxyadenosine + Phosphate <=> Adenine + deoxyribose-1-phosphate | cytosol | 2.4.2.1 | EGB91507.1 or EGB91073.1 | -
Adenine aminohydrolase | H2O + H+ + Adenine => NH3 + HYXN | cytosol | 3.5.4.2 | EGB94678.1 or EGB94053.1 or EGB94677.1 | -
Adenosine:phosphate alpha-D-ribosyltransferase | Phosphate + Adenosine <=> Adenine + Ribose 1-phosphate | cytosol | 2.4.2.1 | EGB91507.1 or EGB91073.1 | -
AMP phosphoribohydrolase | ribose-5-phosphate + Adenine => H2O + AMP | cytosol | 3.2.2.4 | - | -
Xanthosine:orthophosphate ribosyltransferase | Phosphate + Xanthosine <=> XAN + Ribose 1-phosphate | cytosol | 2.4.2.-, 2.4.2.1 | EGB91507.1 or EGB91073.1 | -
XMP:pyrophosphate phosphoribosyltransferase | PRPP + XAN => PPi + H+ + XMP | cytosol | 2.4.2.22, 2.4.2.8 | EGB90836.1 | -
Xanthosine 5'-phosphate phosphohydrolase | H2O + XMP => Phosphate + Xanthosine | cytosol | 3.1.3.5 | EGB92291.1 | -
IMP:NAD+ oxidoreductase | H2O + NAD + IMP <=> NADH + H+ + XMP | cytosol | 1.1.1.205 | EGB93219.1 | -
guanosine-3',5'-bis(diphosphate) 3'-diphosphohydrolase | Guanosine 3',5'-bis(diphosphate) + H2O => GDP + PPi | cytosol | 3.1.7.2 | EGB94779.1 | -
Inosine 5'-triphosphate pyrophosphohydrolase | ITP + H2O => PPi + 2 H+ + IMP | cytosol | 3.6.1.-, 3.6.1.19, 3.6.1.8 | EGB94292.1 | -
ATP:AMP phosphotransferase | ATP + AMP + H+ <=> 2 ADP | cytosol | 2.7.4.3 | EGB94246.1 | -
2'-Deoxyguanosine 5'-monophosphate phosphohydrolase | dGMP + H2O => Deoxyguanosine + Phosphate | cytosol | 3.1.3.5 | EGB92291.1 | -
dGTP triphosphohydrolase | H2O + dGTP <=> Deoxyguanosine + Triphosphate | cytosol | 3.1.5.1 | EGB92847.1 or EGB91531.1 | -
2'-Deoxyguanosine 5'-triphosphate:oxydized-thioredoxin 2'-oxidoreductase | GTP + trdrd => H2O + dGTP + trdox | cytosol | 1.17.4.2 | EGB90866.1 or EGB92132.1 | -
dGTP:pyruvate 2-O-phosphotransferase | dGTP + Pyruvate <=> dGDP + Phosphoenolpyruvate + H+ | cytosol | 2.7.1.40 | EGB94035.1 or EGB91015.1 | -
dATP:pyruvate 2-O-phosphotransferase | Pyruvate + dATP <=> Phosphoenolpyruvate + H+ + dADP | cytosol | 2.7.1.40 | EGB94035.1 or EGB91015.1 | -
ATP:dAMP phosphotransferase | dAMP + ATP + H+ <=> ADP + dADP | cytosol | 2.7.4.11, 2.7.4.3 | EGB94246.1 | -
ATP:(d)GMP phosphotransferase | ATP + H+ + dGMP <=> ADP + dGDP | cytosol | 2.7.4.12, 2.7.4.8 | EGB90632.1 | -
5-phosphoribosylamine:diphosphate phospho-alpha-D-ribosyltransferase (glutamate-amidating) | H2O + L-Glutamine + PRPP => 5-Phosphoribosylamine + PPi + L-Glutamate + H+ | cytosol | 2.4.2.14 | EGB90802.1 or EGB90816.1 | -
5-Phospho-D-ribosylamine:glycine ligase (ADP-forming) | ATP + Glycine + 5-Phosphoribosylamine => ADP + Phosphate + H+ + GAR | cytosol | 6.3.4.13 | EGB94538.1 | -
Adenosine 5'-monophosphate phosphohydrolase | H2O + AMP => Adenosine + Phosphate | cytosol | 3.1.3.5 | EGB92291.1 | -
5-carboxyamino-1-(5-phospho-D-ribosyl)imidazole carboxymutase | 5-phosphoribosyl-5-carboxyaminoimidazole <=> 5'-Phosphoribosyl-4-carboxy-5-aminoimidazole | cytosol | 5.4.99.18 | EGB94535.1 | -
1-(5-Phosphoribosyl)-5-amino-4-carboxyimidazole:L-aspartate ligase (ADP-forming) | 5'-Phosphoribosyl-4-carboxy-5-aminoimidazole + ATP + L-Aspartate => SAICAR + ADP + Phosphate + H+ | cytosol | 6.3.2.6 | EGB90801.1 | -
ADPribose ribophosphohydrolase | ADPribose + H2O => AMP + 2 H+ + ribose-5-phosphate | cytosol | 3.6.1.-, 3.6.1.13, 3.6.1.21 | EGB92103.1 or EGB90996.1 | -
2'-Deoxyadenosine 5'-diphosphate:oxidized-thioredoxin 2'-oxidoreductase | ADP + trdrd => H2O + dADP + trdox | cytosol | 1.17.4.1 | EGB93815.1 or EGB93814.1 | -
GTP:pyruvate 2-O-phosphotransferase | Pyruvate + GTP => GDP + Phosphoenolpyruvate + H+ | cytosol | 2.7.1.40 | EGB94035.1 or EGB91015.1 | -
ATP:GTP 3'-diphosphotransferase | ATP + GTP => Guanosine 5'-triphosphate,3'-diphosphate + AMP + 2 H+ | cytosol | 2.7.6.5 | EGB92523.1 or EGB94402.1 or EGB92545.1 or EGB92511.1 or EGB94779.1 | -
GTP phosphohydrolase (vesicle-releasing) | H2O + GTP => Phosphate + GDP + H+ | cytosol | 3.6.1.15, 3.6.1.5, 3.6.5.1 | EGB94635.1 | -
2'-Deoxyguanosine 5'-diphosphate:oxidized-thioredoxin 2'-oxidoreductase | GDP + trdrd => H2O + dGDP + trdox | cytosol | 1.17.4.1 | EGB93815.1 or EGB93814.1 or EGB93967.1 or EGB91798.1 or EGB94542.1 | -
ATP:carbamate phosphotransferase | ATP + CO2 + NH3 <=> ADP + 2 H+ + Carbamoylphosphate | cytosol | 2.7.2.2 | EGB94406.1 | -
2'-Deoxyinosine-5'-triphosphate pyrophosphohydrolase | dITP + H2O => dIMP + PPi + 2 H+ | cytosol | 3.6.1.-, 3.6.1.19 | EGB94292.1 | -
2'-Deoxyadenosine 5'-triphosphate:oxydized-thioredoxin 2'-oxidoreductase | ATP + trdrd => H2O + dATP + trdox | cytosol | 1.17.4.2 | EGB90866.1 or EGB92132.1 | -
rxn04457 | 5-Hydroxy-2-oxo-4-ureido-2,5-dihydro-1H-imidazole-5-carboxylate => (R)-Allantoin + CO2 | cytosol | - | - | -
ATP:GDP phosphotransferase | ATP + GDP => ADP + GTP | cytosol | 2.7.4.6 | - | -
2'-Deoxyadenosine 5'-monophosphate phosphohydrolase | H2O + dAMP => Phosphate + Deoxyadenosine | cytosol | 3.1.3.5 | EGB92291.1 | -
ATP:deoxyadenosine 5'-phosphotransferase | ATP + Deoxyadenosine => ADP + H+ + dAMP | cytosol | 2.7.1.76 | - | -

Genes: EGB91688.1, EGB91507.1, EGB91073.1, EGB90803.1, EGB94848.1, EGB94833.1, EGB94835.1, EGB94834.1, EGB94292.1, EGB94779.1, EGB94246.1, EGB94678.1, EGB94053.1, EGB94677.1, EGB92291.1, EGB94035.1, EGB91015.1, EGB92856.1, EGB92993.1, EGB90866.1, EGB92132.1, EGB91446.1, EGB90802.1, EGB90816.1, EGB92109.1, EGB92847.1, EGB91531.1, EGB90632.1, EGB90801.1, EGB90836.1, EGB90921.1, EGB94535.1, EGB92103.1, EGB90996.1, EGB94538.1, EGB93815.1, EGB93814.1, EGB92523.1, EGB94402.1, EGB92545.1, EGB92511.1, EGB94536.1, EGB90922.1, EGB93219.1, EGB94635.1, EGB92079.1, EGB93967.1, EGB91798.1, EGB94542.1, EGB94406.1, EGB94832.1, EGB94537.1, EGB91093.1